norspermidine biosynthesis in an organism or community that the file does not name
Subsystem of C_acetobutylicum (DriesClose/Validation-PaRMMoSaHN), a genome-scale metabolic model of an organism or community that the file does not name. It holds 3 reactions and 5 genes.

1. ATP:L-aspartate 4-phosphotransferase (rxn00337_c0), EC 2.7.2.4
   ATP + L-Aspartate ⇌ ADP + 4-Phospho-L-aspartate  (cytosol)
   Genes: BCPNCO_09345

2. L-Aspartate-4-semialdehyde:NADP+ oxidoreductase (phosphorylating) (rxn01643_c0), EC 1.2.1.11
   Phosphate + NADP + L-Aspartate4-semialdehyde ⇌ H+ + NADPH + 4-Phospho-L-aspartate  (cytosol)
   Genes: BCPNCO_00135 or BCPNCO_03090

3. L-2,4-diaminobutyrate:2-oxoglutarate 4-aminotransferase (rxn04786_c0), EC 2.6.1.76
   L-Glutamate + L-Aspartate4-semialdehyde ⇌ 2-Oxoglutarate + L-2,4-Diaminobutyrate  (cytosol)
   Genes: BCPNCO_02075 or BCPNCO_12225